C_comes_ATCC27758 (cumbof/muODE): formaldehyde assimilation II (assimilatory RuMP Cycle)
Organism: an organism or community that the file does not name
21 reactions and 4 genes.

reaction | equation | compartment | EC | gene rule | PMID
ATP:Sedoheptulose 7-phosphate 1-phosphotransferase | ATP + Sedoheptulose7-phosphate → H+ + ADP + Sedoheptulose 1,7-bisphosphate | cytosol | 2.7.1.11 | NZ_DS499516_1_199 or NZ_DS499544_1_61 | -
Sedoheptulose 1,7-bisphosphate D-glyceraldehyde-3-phosphate-lyase | Sedoheptulose 1,7-bisphosphate ⇌ Glycerone-phosphate + D-Erythrose4-phosphate | cytosol | 4.1.2.13 | NZ_DS499537_1_43 | -
D-fructose-1,6-bisphosphate D-glyceraldehyde-3-phosphate-lyase (glycerone-phosphate-forming) | D-fructose-1,6-bisphosphate ⇌ Glycerone-phosphate + Glyceraldehyde3-phosphate | cytosol | 4.1.2.13 | NZ_DS499537_1_43 | -
D-Fructose 1-phosphate D-glyceraldehyde-3-phosphate-lyase | D-fructose-1-phosphate ⇌ Glycerone-phosphate + D-Glyceraldehyde | cytosol | 4.1.2.13 | NZ_DS499537_1_43 | -
beta-D-fructose-1,6-bisphosphate D-glyceraldehyde-3-phosphate-lyase (glycerone-phosphate-forming) | 1,6-di-O-phosphonato-beta-D-fructofuranose ⇌ Glycerone-phosphate + Glyceraldehyde3-phosphate | cytosol | 4.1.2.13 | NZ_DS499537_1_43 | -
sedoheptulose-7-phosphate:D-glyceraldehyde-3-phosphate glyceronetransferase | Glyceraldehyde3-phosphate + Sedoheptulose7-phosphate ⇌ D-fructose-6-phosphate + D-Erythrose4-phosphate | cytosol | 2.2.1.2 | NZ_DS499516_1_203 | -
ATP:D-fructose-6-phosphate 1-phosphotransferase | ATP + D-fructose-6-phosphate → H+ + ADP + D-fructose-1,6-bisphosphate | cytosol | 2.7.1.11 | NZ_DS499516_1_199 or NZ_DS499544_1_61 | -
CTP:D-fructose-6-phosphate 1-phosphotransferase | CTP + D-fructose-6-phosphate → H+ + CDP + D-fructose-1,6-bisphosphate | cytosol | 2.7.1.11 | NZ_DS499516_1_199 or NZ_DS499544_1_61 | -
UTP:D-fructose-6-phosphate 1-phosphotransferase | UTP + D-fructose-6-phosphate → H+ + UDP + D-fructose-1,6-bisphosphate | cytosol | 2.7.1.11 | NZ_DS499516_1_199 or NZ_DS499544_1_61 | -
ITP:D-fructose-6-phosphate 1-phosphotransferase | ITP + D-fructose-6-phosphate → H+ + IDP + D-fructose-1,6-bisphosphate | cytosol | 2.7.1.11 | NZ_DS499516_1_199 or NZ_DS499544_1_61 | -
CTP:Sedoheptulose 7-phosphate 1-phosphotransferase | CTP + Sedoheptulose7-phosphate → H+ + CDP + Sedoheptulose 1,7-bisphosphate | cytosol | 2.7.1.11 | NZ_DS499516_1_199 or NZ_DS499544_1_61 | -
UTP:Sedoheptulose 7-phosphate 1-phosphotransferase | UTP + Sedoheptulose7-phosphate → H+ + UDP + Sedoheptulose 1,7-bisphosphate | cytosol | 2.7.1.11 | NZ_DS499516_1_199 or NZ_DS499544_1_61 | -
ITP:Sedoheptulose 7-phosphate 1-phosphotransferase | ITP + Sedoheptulose7-phosphate → H+ + IDP + Sedoheptulose 1,7-bisphosphate | cytosol | 2.7.1.11 | NZ_DS499516_1_199 or NZ_DS499544_1_61 | -
ATP:D-tagatose-6-phosphate 1-phosphotransferase | ATP + D-Tagatose 6-phosphate → H+ + ADP + D-Tagatose 1,6-biphosphate | cytosol | 2.7.1.11 | NZ_DS499516_1_199 or NZ_DS499544_1_61 | -
CTP:D-Tagatose 6-phosphate 1-phosphotransferase | CTP + D-Tagatose 6-phosphate → H+ + CDP + D-Tagatose 1,6-biphosphate | cytosol | 2.7.1.11 | NZ_DS499516_1_199 or NZ_DS499544_1_61 | -
UTP:D-Tagatose 6-phosphate 1-phosphotransferase | UTP + D-Tagatose 6-phosphate → H+ + UDP + D-Tagatose 1,6-biphosphate | cytosol | 2.7.1.11 | NZ_DS499516_1_199 or NZ_DS499544_1_61 | -
ITP:D-Tagatose 6-phosphate 1-phosphotransferase | ITP + D-Tagatose 6-phosphate → H+ + IDP + D-Tagatose 1,6-biphosphate | cytosol | 2.7.1.11 | NZ_DS499516_1_199 or NZ_DS499544_1_61 | -
CTP:D-fructose-6-phosphate 1-phosphotransferase | CTP + 6-O-phosphonato-beta-D-fructofuranose → H+ + CDP + 1,6-di-O-phosphonato-beta-D-fructofuranose | cytosol | 2.7.1.11 | NZ_DS499516_1_199 or NZ_DS499544_1_61 | -
UTP:D-fructose-6-phosphate 1-phosphotransferase | UTP + 6-O-phosphonato-beta-D-fructofuranose → H+ + UDP + 1,6-di-O-phosphonato-beta-D-fructofuranose | cytosol | 2.7.1.11 | NZ_DS499516_1_199 or NZ_DS499544_1_61 | -
ITP:D-fructose-6-phosphate 1-phosphotransferase | ITP + 6-O-phosphonato-beta-D-fructofuranose → H+ + IDP + 1,6-di-O-phosphonato-beta-D-fructofuranose | cytosol | 2.7.1.11 | NZ_DS499516_1_199 or NZ_DS499544_1_61 | -
ATP:D-fructose-6-phosphate 1-phosphotransferase | ATP + 6-O-phosphonato-beta-D-fructofuranose → H+ + ADP + 1,6-di-O-phosphonato-beta-D-fructofuranose | cytosol | 2.7.1.11 | NZ_DS499516_1_199 or NZ_DS499544_1_61 | -